One subsystem of ClAceto2 (MartinsMednis/ModeRator), a genome-scale metabolic model of Clostridium acetobutylicum ATCC 824: 5 reactions and 4 genes.

- ATP + CO2 + NH3 <-> ADP + 1.86 H+ + Carbamoyl phosphate in the cytoplasm. ATP:carbamate phosphotransferase (EC 2.7.2.2), encoded by Unassigned.
- L-Ornithine + Carbamoyl phosphate <-> Orthophosphate + 2.52 H+ + L-Citrulline in the cytoplasm. Carbamoyl-phosphate:L-ornithine carbamoyltransferase (EC 2.1.3.3), encoded by CAC0316.
- H2O + L-Arginine <-> L-Ornithine + 0.11 H+ + Urea in the cytoplasm. L-Arginine amidinohydrolase (EC 3.5.3.1), encoded by CAC1054.
- N-Acetyl-L-glutamate 5-semialdehyde -> H2O + (S)-1-Pyrroline-5-carboxylate in the cytoplasm. NADH:quinone oxidoreductase, encoded by Unassigned.
- NADPH + 1.31 H+ + (S)-1-Pyrroline-5-carboxylate -> NADP+ + L-Proline in the cytoplasm. L-Proline:NADP+ 5-oxidoreductase (EC 1.5.1.2), encoded by CAC3252.

Subsystem: Arginine and proline metabolism